Pathway: Biosynthesis of nucleotide sugars - Nocardioides renjunii
KEGG pathway nrn01250
Organism: Nocardioides renjunii (Prokaryotes > Bacteria > Actinomycetota > Nocardioides)
Genes are placed on KEGG's reference pathway by orthology. The organism may not use every step.
Only part of this genome's gene assignments is listed here.
Class: Pathway map

## UDP-MurNAc biosynthesis, Fru-6P => UDP-MurNAc (module M00995, complete in this genome)
Step 1: D-Fructose 6-phosphate => D-Glucosamine 6-phosphate. Reaction R00768.
Step 2: D-Glucosamine 6-phosphate => alpha-D-Glucosamine 1-phosphate. alpha-D-Glucosamine 1-phosphate <=> D-Glucosamine 6-phosphate (R02060, EC 5.4.2.10). Catalysed by phosphoglucosamine mutase: glmM (SHK17_04345).
Step 3: alpha-D-Glucosamine 1-phosphate => N-Acetyl-alpha-D-glucosamine 1-phosphate. Acetyl-CoA + alpha-D-Glucosamine 1-phosphate <=> CoA + N-Acetyl-alpha-D-glucosamine 1-phosphate (R05332, EC 2.3.1.157). Catalysed by bifunctional UDP-N-acetylglucosamine pyrophosphorylase / glucosamine-1-phosphate N-acetyltransferase: glmU (SHK17_16950).
Step 4: N-Acetyl-alpha-D-glucosamine 1-phosphate => UDP-N-acetyl-alpha-D-glucosamine. UTP + N-Acetyl-alpha-D-glucosamine 1-phosphate <=> Diphosphate + UDP-N-acetyl-alpha-D-glucosamine (R00416, EC 2.7.7.23). Catalysed by bifunctional UDP-N-acetylglucosamine pyrophosphorylase / glucosamine-1-phosphate N-acetyltransferase: glmU.
Step 5: UDP-N-acetyl-alpha-D-glucosamine => UDP-N-acetyl-3-(1-carboxyvinyl)-D-glucosamine. Phosphoenolpyruvate + UDP-N-acetyl-alpha-D-glucosamine <=> UDP-N-acetyl-3-(1-carboxyvinyl)-D-glucosamine + Orthophosphate (R00660, EC 2.5.1.7). Catalysed by UDP-N-acetylglucosamine 1-carboxyvinyltransferase: SHK17_10135.
Step 6: UDP-N-acetyl-3-(1-carboxyvinyl)-D-glucosamine => UDP-N-acetylmuramate. Reaction R03191 or R03192.

## dTDP-L-Rha biosynthesis, Glc-1P => dTDP-L-Rha (module M00793, complete in this genome)
Step 1: D-Glucose 1-phosphate => dTDP-glucose. dTTP + D-Glucose 1-phosphate <=> Diphosphate + dTDP-glucose (R02328, EC 2.7.7.24). Catalysed by glucose-1-phosphate thymidylyltransferase: rfbA (SHK17_18220).
Step 2: dTDP-glucose => dTDP-4-oxo-6-deoxy-D-glucose. dTDP-glucose <=> dTDP-4-oxo-6-deoxy-D-glucose + H2O (R06513, EC 4.2.1.46). Catalysed by dTDP-glucose 4,6-dehydratase: rfbB (SHK17_18230).
Step 3: dTDP-4-oxo-6-deoxy-D-glucose => dTDP-4-dehydro-beta-L-rhamnose. Reaction R06514.
Step 4: dTDP-4-dehydro-beta-L-rhamnose => dTDP-L-rhamnose. Reaction R02777.

## GDP-Man biosynthesis, Man => GDP-Man (module M01015, partly present)
Step 1: D-Mannose => D-Mannose 6-phosphate. Reaction R01326.
Step 2: D-Mannose 6-phosphate <=> D-Mannose 1-phosphate (R01818, EC 5.4.2.8). Catalysed by phosphomannomutase: SHK17_05085.
Step 3: D-Mannose 1-phosphate => GDP-mannose. GTP + D-Mannose 1-phosphate <=> Diphosphate + GDP-mannose (R00885, EC 2.7.7.13). Catalysed by mannose-1-phosphate guanylyltransferase: SHK17_01215.

## Further reactions
- UDP-2-acetamido-2,6-dideoxy-beta-L-talose <=> UDP-N-acetyl-beta-L-fucosamine (R10676, EC 5.1.3.28). Catalysed by UDP-N-acetyl-L-fucosamine synthase: wecB (SHK17_19995).
- dTDP-4-oxo-6-deoxy-D-glucose => dTDP-4-amino-4,6-dideoxy-D-galactose. dTDP-4-amino-4,6-dideoxy-D-galactose + 2-Oxoglutarate <=> dTDP-4-oxo-6-deoxy-D-glucose + L-Glutamate (R04438, EC 2.6.1.59). Catalysed by dTDP-4-amino-4,6-dideoxygalactose transaminase: rffA (SHK17_15290).
- alpha-D-Glucose 6-phosphate => D-Glucose 1-phosphate. D-Glucose 1-phosphate <=> alpha-D-Glucose 6-phosphate (R00959, EC 5.4.2.2). Catalysed by phosphoglucomutase: pgm (SHK17_08930).
- alpha-D-Galactose => alpha-D-Galactose 1-phosphate. ATP + alpha-D-Galactose <=> ADP + alpha-D-Galactose 1-phosphate (R01092, EC 2.7.1.6). Catalysed by galactokinase: galK (SHK17_16260).
- alpha-D-Glucose 6-phosphate <=> D-Fructose 6-phosphate (R13199, EC 5.3.1.9). Catalysed by glucose-6-phosphate isomerase: pgi (SHK17_12060).

## Modules complete in this genome
- UDP-Glc biosynthesis, Glc => UDP-Glc (M00549)
- dTDP-L-Rha biosynthesis, Glc-1P => dTDP-L-Rha (M00793)
- UDP-GlcNAc biosynthesis, prokaryotes, Fru-6P => UDP-GlcNAc (M00909)
- UDP-MurNAc biosynthesis, Fru-6P => UDP-MurNAc (M00995)
